One subsystem of lane121s003963_shovill (franciscozorrilla/soil_auxo), a genome-scale metabolic model of an organism or community that the file does not name: 3 reactions and 4 genes.
The model file names no subsystems; reactions are grouped by the subsystem or pathway that their identifiers have in BiGG, VMH, KEGG or MetaCyc, so a group may be only a fragment of its pathway.

- H2O + NMN → Phosphate + N Ribosylnicotinamide in the cytosol. Nicotinamide ribonucleotide phosphohydrolase (EC 3.1.3.-, 3.1.3.5), encoded by contig00001_318.
- Phosphate + N Ribosylnicotinamide ⇌ H+ + Nicotinamide + Alpha-D-Ribose 1-phosphate in the cytosol. Purine nucleoside phosphorylase (EC 2.4.2.1), encoded by contig00002_697 or contig00004_109 or contig00005_226.
- H2O + Nicotinate D-ribonucleotide → Nicotinate D-ribonucleoside + Phosphate in the cytosol. 5'-nucleotidase (EC 3.1.3.-, 3.1.3.5), encoded by contig00001_318.

Genes: contig00001_318, contig00002_697, contig00004_109, contig00005_226

Subsystem: NAD Metabolism